One subsystem of bsubtilis (hollowjellyfish0405/GEM-Analysis-gapseq-AlphaGEM-Zebrafish), a genome-scale metabolic model of an organism or community that the file does not name: 15 reactions and 2 genes.

- H2O + CELB → 2 beta-D-Glucose in the cytosol. cellobiose glucohydrolase (EC 3.2.1.21), encoded by sp_O05508_O05508 or sp_P42403_P42403.
- H2O + CELB → 2 D-Glucose in the cytosol. cellobiose glucohydrolase (EC 3.2.1.21), encoded by sp_O05508_O05508 or sp_P42403_P42403.
- H2O + alpha-Methyl-D-glucoside ⇌ D-Glucose + Methanol in the cytosol. beta-glucosidase (methyl-alpha-D-glucoside) (EC 3.2.1.21), encoded by sp_O05508_O05508 or sp_P42403_P42403.
- H2O + beta-Methylglucoside ⇌ D-Glucose + Methanol in the cytosol. beta-glucosidase (EC 3.2.1.21), encoded by sp_O05508_O05508 or sp_P42403_P42403.
- H2O + beta-D-Glucosyl-2-coumarinate → D-Glucose + 2-Coumarinate in the cytosol. beta-D-Glucosyl-2-coumarinate glucohydrolase (EC 3.2.1.21), encoded by sp_O05508_O05508 or sp_P42403_P42403.
- H2O + D-Glucoside → D-Glucose + ROH in the cytosol. D-Glucoside glucohydrolase (EC 3.2.1.21), encoded by sp_O05508_O05508 or sp_P42403_P42403.
- H2O + Cyanoglycoside → D-Glucose + Cyanohydrin in the cytosol. Cyanoglycoside glucohydrolase (EC 3.2.1.21), encoded by sp_O05508_O05508 or sp_P42403_P42403.
- H2O + beta-Cellobiose → 2 beta-D-Glucose in the cytosol. cellobiose glucohydrolase (EC 3.2.1.21), encoded by sp_O05508_O05508 or sp_P42403_P42403.
- H2O + alpha-Cellobiose → 2 ALPHA-D-GLUCOSE in the cytosol. cellobiose glucohydrolase (EC 3.2.1.21), encoded by sp_O05508_O05508 or sp_P42403_P42403.
- H2O + Cyanoglycoside → beta-D-Glucose + Cyanohydrin in the cytosol. Cyanoglycoside glucohydrolase (EC 3.2.1.21), encoded by sp_O05508_O05508 or sp_P42403_P42403.
- H2O + Cyanoglycoside → Cyanohydrin + ALPHA-D-GLUCOSE in the cytosol. Cyanoglycoside glucohydrolase (EC 3.2.1.21), encoded by sp_O05508_O05508 or sp_P42403_P42403.
- H2O + beta-D-Glucosyl-2-coumarinate → beta-D-Glucose + 2-Coumarinate in the cytosol. beta-D-Glucosyl-2-coumarinate glucohydrolase (EC 3.2.1.21), encoded by sp_O05508_O05508 or sp_P42403_P42403.
- H2O + beta-D-Glucosyl-2-coumarinate → 2-Coumarinate + ALPHA-D-GLUCOSE in the cytosol. beta-D-Glucosyl-2-coumarinate glucohydrolase (EC 3.2.1.21), encoded by sp_O05508_O05508 or sp_P42403_P42403.
- H2O + Cellulose → beta-D-Glucose in the cytosol. 1,4-beta-D-Glucan glucohydrolase (EC 3.2.1.21), encoded by sp_O05508_O05508 or sp_P42403_P42403.
- 499 H2O + Cellulose-e0 → 500 D-Glucose in the extracellular space. Extracellular cellulose degradation (EC 3.2.1.21), encoded by sp_O05508_O05508 or sp_P42403_P42403.

Genes: sp_O05508_O05508, sp_P42403_P42403

Subsystem: neolinustatin bioactivation